One subsystem of Soybean_GSMM (LucianaMartins26/DielModels), a genome-scale metabolic model of an organism or community that the file does not name: 3 reactions and 3 genes.
The model file names no subsystems; reactions are grouped by the subsystem or pathway that their identifiers have in BiGG, VMH, KEGG or MetaCyc, so a group may be only a fragment of its pathway.

reaction | equation | compartment | EC | gene rule | PMID
RXN-12359 | ATP + CoA + malonate → AMP + malonyl-CoA + diphosphate | cytosol | - | - | -
RXN-12360 | a holo-[acyl-carrier protein] + ATP + malonate → AMP + a malonyl-[acp] + diphosphate | cytosol | - | - | -
RXN-12361 | 2 a malonyl-[acp] + 2 H+ → a holo-[acyl-carrier protein] + an acetoacetyl-[acp] + 2 CO2 | cytosol | - | GN7V-58453 or GN7V-62226 or GN7V-53574 | -

Genes: GN7V-58453, GN7V-62226, GN7V-53574

Subsystem: fatty acid biosynthesis (plant mitochondria)